Model Exported from COBRA Toolbox (emilpaulitz/PCM): Nitrogen metabolism
Organism: an organism or community that the file does not name
16 reactions and 8 genes.

- alpha-Ketoglutarate, 2-Oxoglutarate + Glutamine + 2 H+, proton + 2 Reduced ferredoxin + 0.30047 prot_G00594 -> 2 Glutamate + 2 Oxidized ferredoxin in the chloroplast. L-glutamate:ferredoxin oxidoreductase (transaminating) (EC 1.4.7.1), encoded by ATSus_1_2G40180.
- H2O, water + Glutamate + Nicotinamide adenine dinucleotide + 0.414779 prot_Q9LV03 -> Nicotinamide adenine dinucleotide - reduced + alpha-Ketoglutarate, 2-Oxoglutarate + H+, proton + Ammonia in the chloroplast. L-glutamate:NAD+ oxidoreductase (deaminating) (EC 1.4.1.14, 1.4.1.2, 1.4.1.3), encoded by At5g53460. Imported from aragem model, gpr from Uniprot
- alpha-Ketoglutarate, 2-Oxoglutarate + Glutamine + 2 H+, proton + 2 Reduced ferredoxin + 0.298901 prot_G01445 -> 2 Glutamate + 2 Oxidized ferredoxin in the chloroplast. L-glutamate:ferredoxin oxidoreductase (transaminating) (EC 1.4.7.1), encoded by ATSus_1_5G13010.
- H2O, water + Nicotinamide adenine dinucleotide phosphate + Glutamate + 0.447505 prot_standard -> Nicotinamide adenine dinucleotide phosphate - reduced + alpha-Ketoglutarate, 2-Oxoglutarate + H+, proton + Ammonia in the chloroplast. L-glutamate:NADP+ oxidoreductase (deaminating) (EC 1.4.1.13, 1.4.1.3, 1.4.1.4), no gene assigned. Imported from aragem model, gpr from Uniprot
- alpha-Ketoglutarate, 2-Oxoglutarate + Glutamine + 2 H+, proton + 2 Reduced ferredoxin + 0.409623 prot_G01247 -> 2 Glutamate + 2 Oxidized ferredoxin in the chloroplast. L-glutamate:ferredoxin oxidoreductase (transaminating) (EC 1.4.7.1), encoded by ATSus_1_5G52260.
- Nicotinamide adenine dinucleotide - reduced + alpha-Ketoglutarate, 2-Oxoglutarate + Glutamine + H+, proton + 0.80169 prot_G01247 -> 2 Glutamate + Nicotinamide adenine dinucleotide in the chloroplast. L-glutamate:NAD+ oxidoreductase (transaminating) (EC 1.4.1.14), encoded by ATSus_1_5G52260.
- Nicotinamide adenine dinucleotide phosphate - reduced + alpha-Ketoglutarate, 2-Oxoglutarate + Glutamine + H+, proton + 1.33934 prot_G01247 -> Nicotinamide adenine dinucleotide phosphate + 2 Glutamate in the chloroplast. L-glutamate:NADP+ oxidoreductase (transaminating) (EC 1.4.1.13), encoded by ATSus_1_5G52260.
- Nicotinamide adenine dinucleotide - reduced + alpha-Ketoglutarate, 2-Oxoglutarate + H+, proton + Ammonia + 0.168154 prot_Q9LV03 -> H2O, water + Glutamate + Nicotinamide adenine dinucleotide in the chloroplast. L-glutamate:NAD+ oxidoreductase (deaminating) (reversible) (EC 1.4.1.14, 1.4.1.2, 1.4.1.3), encoded by At5g53460. Imported from aragem model, gpr from Uniprot
- H2O, water + 2 Adenosine 5-triphosphate + CO2, carbon dioxide + Ammonia + 6.30003 prot_Q42601 -> 2 Adenosine 5-diphosphate + Orthophosphate + 3 H+, proton + Carbamoyl phosphate in the chloroplast. carbon-dioxide:ammonia ligase (ADP-forming,carbamate-phosphorylating) (EC 6.3.4.16), encoded by At1g29900. Imported from aragem model, gpr from Uniprot
- Adenosine 5-diphosphate + H+, proton + Carbamoyl phosphate + 3.20553 prot_G00284 -> Adenosine 5-triphosphate + Carbamate in the chloroplast. ATP:carbamate phosphotransferase (reversible) (EC 6.3.5.5), encoded by ATSus_1_1G36630.
- Adenosine 5-triphosphate + Carbamate + 3.20553 prot_G00284 -> Adenosine 5-diphosphate + H+, proton + Carbamoyl phosphate in the chloroplast. ATP:carbamate phosphotransferase (EC 6.3.5.5), encoded by ATSus_1_1G36630.
- Adenosine 5-diphosphate + H+, proton + Carbamoyl phosphate + 1.25706 prot_G00933 -> Adenosine 5-triphosphate + Carbamate in the chloroplast. ATP:carbamate phosphotransferase (reversible) (EC 6.3.5.5), encoded by ATSus_1_3G36840.
- Adenosine 5-triphosphate + Carbamate + 1.25706 prot_G00933 -> Adenosine 5-diphosphate + H+, proton + Carbamoyl phosphate in the chloroplast. ATP:carbamate phosphotransferase (EC 6.3.5.5), encoded by ATSus_1_3G36840.
- Nicotinamide adenine dinucleotide phosphate - reduced + alpha-Ketoglutarate, 2-Oxoglutarate + H+, proton + Ammonia + 0.447505 prot_standard -> H2O, water + Nicotinamide adenine dinucleotide phosphate + Glutamate in the chloroplast. L-glutamate:NADP+ oxidoreductase (deaminating) (reversible) (EC 1.4.1.13, 1.4.1.3, 1.4.1.4), no gene assigned. Imported from aragem model, gpr from Uniprot
- H2O, water + CO2, carbon dioxide + 2.70616 prot_G00731 -> H+, proton + Bicarbonate in the chloroplast. carbonate hydro-lyase (carbon-dioxide-forming) (reversible) (EC 4.2.1.1), encoded by ATSus_1_3G10560.
- H+, proton + Bicarbonate + 27.0616 prot_G00731 -> H2O, water + CO2, carbon dioxide in the chloroplast. carbonate hydro-lyase (carbon-dioxide-forming) (EC 4.2.1.1), encoded by ATSus_1_3G10560.